One subsystem of Lachnobacterium_bovis_NK4B19_[LacbovNK4B19_FD]-draft (thh32/MiMiC2), a genome-scale metabolic model of Lachnobacterium bovis NK4B19: 3 reactions and 2 genes.

1. L-glutamine:D-fructose-6-phosphate isomerase (deaminating), EC 2.6.1.16, 5.3.1.19
   L-Glutamine + D-fructose-6-phosphate <-> L-Glutamate + D-Glucosamine phosphate  (cytosol)
   Genes: scaffold00040_2219_405
   KEGG R00768; MetaNetX MNXR106675

2. L-glutamine:D-fructose-6-phosphate isomerase (deaminating), EC 2.6.1.16, 5.3.1.19
   L-Glutamine + 6-O-phosphonato-beta-D-fructofuranose <-> L-Glutamate + D-Glucosamine phosphate  (cytosol)
   Genes: scaffold00040_2219_405

3. D-Glucosamine 1-phosphate 1,6-phosphomutase, EC 5.4.2.10
   D-Glucosamine1-phosphate <-> D-Glucosamine phosphate  (cytosol)
   Genes: scaffold00018_32156_33418
   KEGG R02060; MetaNetX MNXR102526

Genes: scaffold00040_2219_405, scaffold00018_32156_33418

Subsystem: CMP-legionaminate biosynthesis I